KBase model GCF_000166395.1: Reactions with no subsystem (part 1 of 2)
Organism: Leadbetterella byssophila DSM 17132
225 reactions and 201 genes.

- 24 UDP-glucose + Palmitoyllipoteichoic acid (n=24), linked, unsubstituted <=> 24 UDP + Palmitoyllipoteichoic acid (n=24), linked, glucose substituted in the cytosol. palmitoyl-lipoteichoic acid synthesis (n=24), linked, glucose substituted (EC 2.4.1.52), encoded by LBYS_RS12270.
- ATP + CoA + fa6 => PPi + AMP + fa6coa in the cytosol. FACOAL160(ISO) (EC 6.2.1.3), encoded by LBYS_RS10330 and LBYS_RS08765.
- fa6coa + 1-isohexadecanoyl-sn-glycerol 3-phosphate => CoA + H+ + 1,2-diisohexadecanoyl-sn-glycerol 3-phosphate in the cytosol. isohexadecanoyl-1-acylglycerol-3-phosphate O-acyltransferase (EC 2.3.1.51), encoded by LBYS_RS15830 and LBYS_RS14035.
- CTP + 1,2-diisohexadecanoyl-sn-glycerol 3-phosphate <=> PPi + H+ + CDP-1,2-diisohexadecanoylglycerol in the cytosol. isohexadecanoyl-phosphatidate cytidylyltransferase (EC 2.7.7.41), encoded by LBYS_RS16160.
- L-Serine + CDP-1,2-diisohexadecanoylglycerol => CMP + 2 H+ + Diisohexadecanoylphosphatidylserine in the cytosol. isohexadecanoyl-CDPdiacylglycerol-serine O-phosphatidyltransferase (EC 2.7.8.8), encoded by LBYS_RS07300.
- 2 H+ + Diisohexadecanoylphosphatidylserine <=> CO2 + Diisohexadecanoylphosphatidylethanolamine in the cytosol. isohexadecanoyl-phosphatidylserine decarboxylase (EC 4.1.1.65), encoded by LBYS_RS11380.
- ATP + 1,2-Diisohexadecanoyl-sn-glycerol <=> ADP + 1,2-diisohexadecanoyl-sn-glycerol 3-phosphate in the cytosol. isohexadecanoyl-Diacylglycerol kinase (EC 2.7.1.107), encoded by LBYS_RS15240.
- Glycerol-3-phosphate + fa6coa => CoA + 1-isohexadecanoyl-sn-glycerol 3-phosphate in the cytosol. isohexadecanoyl-glycerol-3-phosphate O-acyltransferase (EC 2.3.1.15), encoded by LBYS_RS10070 and LBYS_RS08390.
- CoA + 2 H+ + 14-methyl-pentadecanoyl-ACP <=> fa6coa + ACP in the cytosol. 14-methyl-pentadecanoyl-ACP:[acyl-carrier-protein] transferase (EC 2.3.1.0), encoded by LBYS_RS12440.
- CoA + Myristoyl-ACP <=> Myristoyl-CoA + ACP in the cytosol. [Acyl-carrier-protein] acetyltransferase, encoded by LBYS_RS12440.
- Glycerol-3-phosphate + Myristoyl-CoA => CoA + 1-tetradecanoyl-sn-glycerol 3-phosphate in the cytosol. myristoyl-glycerol-3-phosphate O-acyltransferase (EC 2.3.1.15), encoded by LBYS_RS10070 and LBYS_RS08390.
- H+ + Myristoyl-CoA + 1-tetradecanoyl-sn-glycerol 3-phosphate => CoA + 1,2-ditetradecanoyl-sn-glycerol 3-phosphate in the cytosol. myristoyl-1-acylglycerol-3-phosphate O-acyltransferase (EC 2.3.1.51), encoded by LBYS_RS15830 and LBYS_RS14035.
- CoA + H+ + Octodecanoyl-ACP <=> strcoa + ACP in the cytosol. stearyl-ACP:[acyl-carrier-protein] transferase (EC 2.3.1.3), encoded by LBYS_RS12440.
- H+ + strcoa + 1-octadecanoyl-sn-glycerol 3-phosphate => CoA + 1,2-dioctadecanoyl-sn-glycerol 3-phosphate in the cytosol. stearoyl-1-acylglycerol-3-phosphate O-acyltransferase (EC 2.3.1.51), encoded by LBYS_RS15830 and LBYS_RS14035.
- CoA + 2 H+ + 13-methyl-tetra-decanoyl-ACP <=> fa3coa + ACP in the cytosol. 13-methyl-tetra-decanoyl-ACP:[acyl-carrier-protein] transferase (EC 2.3.1.0), encoded by LBYS_RS12440.
- Glycerol-3-phosphate + fa3coa => CoA + 1-isopentadecanoyl-sn-glycerol 3-phosphate in the cytosol. isopentadecanoyl-glycerol-3-phosphate O-acyltransferase (EC 2.3.1.15), encoded by LBYS_RS10070 and LBYS_RS08390.
- fa3coa + 1-isopentadecanoyl-sn-glycerol 3-phosphate => CoA + H+ + 1,2-diisopentadecanoyl-sn-glycerol 3-phosphate in the cytosol. isopentadecanoyl-1-acylglycerol-3-phosphate O-acyltransferase (EC 2.3.1.51), encoded by LBYS_RS15830 and LBYS_RS14035.
- ATP + 1,2-Diisopentadecanoyl-sn-glycerol <=> ADP + 1,2-diisopentadecanoyl-sn-glycerol 3-phosphate in the cytosol. isopentadecanoyl-Diacylglycerol kinase (EC 2.7.1.107), encoded by LBYS_RS15240.
- CTP + 1,2-diisopentadecanoyl-sn-glycerol 3-phosphate <=> PPi + H+ + CDP-1,2-diisopentadecanoylglycerol in the cytosol. isopentadecanoyl-phosphatidate cytidylyltransferase (EC 2.7.7.41), encoded by LBYS_RS16160.
- L-Serine + CDP-1,2-diisopentadecanoylglycerol => CMP + 2 H+ + Diisopentadecanoylphosphatidylserine in the cytosol. isopentadecanoyl-CDPdiacylglycerol-serine O-phosphatidyltransferase (EC 2.7.8.8), encoded by LBYS_RS07300.
- 2 H+ + Diisopentadecanoylphosphatidylserine <=> CO2 + Diisopentadecanoylphosphatidylethanolamine in the cytosol. isopentadecanoyl-phosphatidylserine decarboxylase (EC 4.1.1.65), encoded by LBYS_RS11380.
- 2-Methylbutyryl-CoA + ACP <=> CoA + H+ + 2-methylbutyryl-ACP in the cytosol. 2-methylbutanoyl-CoA:[acyl-carrier-protein] transferase (EC 2.3.1.0), encoded by LBYS_RS12440.
- Malonyl-acyl-carrierprotein- + 2-methylbutyryl-ACP => CO2 + ACP + 4-methyl-3-oxo-hexanoyl-ACP in the cytosol. 4-methyl-3-oxo-hexanoyl-ACP:malonyl-[acyl-carrier-protein] C-acyltransferase (decarboxylating) (EC 2.3.1.0), encoded by LBYS_RS11790 and LBYS_RS07445 and LBYS_RS08395 and LBYS_RS05815 and LBYS_RS07460 and LBYS_RS13915.
- Isobutyryl-CoA + ACP <=> CoA + H+ + isobutyryl-ACP in the cytosol. 2-methylpropionyl-CoA:[acyl-carrier-protein] transferase (EC 2.3.1.0), encoded by LBYS_RS12440.
- Malonyl-acyl-carrierprotein- + isobutyryl-ACP => CO2 + ACP + 4-methyl-3-oxo-pentanoyl-ACP in the cytosol. 2-methylpropionyl-ACP:malonyl-[acyl-carrier-protein] C-acyltransferase (decarboxylating) (EC 2.3.1.0), encoded by LBYS_RS11790 and LBYS_RS08395 and LBYS_RS07445 and LBYS_RS05815 and LBYS_RS07460 and LBYS_RS13915.
- CoA + 2 H+ + 14-methyl-hexa-decanoyl-ACP <=> fa12coa + ACP in the cytosol. 14-methyl-hexa-decanoyl-ACP:[acyl-carrier-protein] transferase (EC 2.3.1.0), encoded by LBYS_RS12440.
- fa12coa + 1-anteisoheptadecanoyl-sn-glycerol 3-phosphate => CoA + H+ + 1,2-dianteisoheptadecanoyl-sn-glycerol 3-phosphate in the cytosol. anteisoheptadecanoyl-1-acylglycerol-3-phosphate O-acyltransferase (EC 2.3.1.51), encoded by LBYS_RS14035 and LBYS_RS15830.
- ATP + 1,2-Dianteisoheptadecanoyl-sn-glycerol <=> ADP + 1,2-dianteisoheptadecanoyl-sn-glycerol 3-phosphate in the cytosol. anteisoheptadecanoyl-Diacylglycerol kinase (EC 2.7.1.107), encoded by LBYS_RS15240.
- CTP + 1,2-dianteisoheptadecanoyl-sn-glycerol 3-phosphate <=> PPi + H+ + CDP-1,2-dianteisoheptadecanoylglycerol in the cytosol. anteisoheptadecanoyl-phosphatidate cytidylyltransferase (EC 2.7.7.41), encoded by LBYS_RS16160.
- L-Serine + CDP-1,2-dianteisoheptadecanoylglycerol => CMP + 2 H+ + Dianteisoheptadecanoylphosphatidylserine in the cytosol. anteisoheptadecanoyl-CDPdiacylglycerol-serine O-phosphatidyltransferase (EC 2.7.8.8), encoded by LBYS_RS07300.
- 2 H+ + Dianteisoheptadecanoylphosphatidylserine <=> CO2 + Dianteisoheptadecanoylphosphatidylethanolamine in the cytosol. anteisoheptadecanoyl-phosphatidylserine decarboxylase (EC 4.1.1.65), encoded by LBYS_RS11380.
- 35.5403 H2O + 40.1102 ATP + 0.00309647 NAD + 0.00309647 NADP + 0.00309647 CoA + 0.00309647 FAD + 0.00309647 Pyridoxal phosphate + 0.00309647 S-Adenosyl-L-methionine + 0.219088 L-Glutamate + 0.00309647 Heme + 0.00309647 Mn2+ + 0.50987 Glycine + 0.00309647 Zn2+ + 0.427934 L-Alanine + 0.135407 GTP + 0.285438 L-Lysine + 0.200831 L-Aspartate + 0.00309647 GSH + 0.00309647 Sulfate + 0.246697 L-Arginine + 0.0841036 CTP + 0.219088 L-Glutamine + 0.179456 L-Serine + 0.00309647 TPP + 0.00309647 Cu2+ + 0.127801 L-Methionine + 0.0908319 UTP + 0.00309647 Ca2+ + 0.0472019 L-Tryptophan + 0.154519 L-Phenylalanine + 0.120677 L-Tyrosine + 0.0761465 L-Cysteine + 0.00309647 Tetrahydrofolate + 0.00309647 Cl- + 0.375389 L-Leucine + 0.0190985 dATP + 0.00309647 Putrescine + 0.0792636 L-Histidine + 0.184355 L-Proline + 0.200831 L-Asparagine + 0.00309647 Co2+ + 0.352233 L-Valine + 0.211073 L-Threonine + 0.00309647 Calomide + 0.00309647 10-Formyltetrahydrofolate + 0.00309647 K+ + 0.00309647 Riboflavin + 0.012946 dGTP + 0.00309647 Mg + 0.00309647 Spermidine + 0.241799 L-Isoleucine + 0.00309647 5-Methyltetrahydrofolate + 0.012946 dCTP + 0.0190985 TTP + 0.00309647 Siroheme + 0.0250106 Bactoprenyl diphosphate + 0.00309647 Fe2+ + 0.00309647 fe3 + 0.00309647 ACP + 0.00309647 2-Demethylmenaquinone 8 + 0.0250106 core oligosaccharide lipid A + 0.00309647 Menaquinone 8 + 0.010648 phosphatidylethanolamine dioctadecanoyl + 0.010648 Phosphatidylglycerol dioctadecanoyl + 0.00309647 Ubiquinone-8 + 0.0250106 Peptidoglycan polymer (n subunits) + 0.010648 Diisoheptadecanoylphosphatidylethanolamine + 0.010648 Dianteisoheptadecanoylphosphatidylethanolamine + 0.010648 Diisoheptadecanoylphosphatidylglycerol + 0.010648 Dianteisoheptadecanoylphosphatidylglycerol + 0.010648 Stearoylcardiolipin (B. subtilis) + 0.010648 Isoheptadecanoylcardiolipin (B. subtilis) + 0.010648 Anteisoheptadecanoylcardiolipin (B. subtilis) + Protein biosynthesis + DNA replication + RNA transcription => 40 ADP + 39.9969 Phosphate + 0.484607 PPi + 40 H+ + 0.00309647 Dimethylbenzimidazole + 0.00309647 Cobinamide + Biomass + 0.00309647 apo-ACP + 0.0250106 Peptidoglycan polymer (n-1 subunits) in the cytosol. GramNegativeBiomass auto biomass, no gene assigned.
- Prenol-45n teichoic acid-glucose substituted + Peptidoglycan polymer (n-1 subunits) <=> H+ + Undecaprenylphosphate + glycerol teichoic acid (n=45), linked, glucose substituted in the cytosol. Teichoic acid (glucose substituted) export (EC 3.6.3.40), encoded by LBYS_RS00270.
- Prenol-45n teichoic acid + Peptidoglycan polymer (n-1 subunits) <=> H+ + Undecaprenylphosphate + glycerol teichoic acid (n=45), linked, unsubstituted in the cytosol. Teichoic acid (unsubstituted) export (EC 3.6.3.40), encoded by LBYS_RS00270.
- Prenol-45n teichoic acid-alanine substituted + Peptidoglycan polymer (n-1 subunits) <=> H+ + Undecaprenylphosphate + glycerol teichoic acid (n=45), linked, D-ala substituted in the cytosol. Teichoic acid (D-alanine substituted) export (EC 3.6.3.40), encoded by LBYS_RS00270.
- Undecaprenyl-diphospho-N-acetylmuramoyl--N-acetylglucosamine-L-ala-D-glu-meso-2-6-diaminopimeloyl-D-ala-D-ala + Peptidoglycan polymer (n-1 subunits) <=> Bactoprenyl diphosphate + Peptidoglycan polymer (n subunits) in the cytosol. Peptidoglycan subunit synthesis, encoded by LBYS_RS10460 and LBYS_RS17310.
- Glycerol-3-phosphate + CDP-1,2-dianteisoheptadecanoylglycerol => CMP + Dianteisoheptadecanoylphosphatidylglycerophosphate in the cytosol. anteisoheptadecanoyl-CDPdiacylglycerol:sn-glycerol-3-phosphate 3-phosphatidyltransferase (EC 2.7.8.5), no gene assigned.
- H2O + Dianteisoheptadecanoylphosphatidylglycerophosphate => Phosphate + H+ + Dianteisoheptadecanoylphosphatidylglycerol in the cytosol. anteisoheptadecanoyl-Phosphatidylglycerophosphate phosphohydrolase (EC 3.1.3.27), no gene assigned.
- 2 Dianteisoheptadecanoylphosphatidylglycerol <=> Glycerol + Anteisoheptadecanoylcardiolipin (B. subtilis) in the cytosol. anteisoheptadecanoyl-cardiolipin synthase, encoded by LBYS_RS10440.
- 2 Phosphatidylglycerol dioctadecanoyl <=> Glycerol + Stearoylcardiolipin (B. subtilis) in the cytosol. stearoyl-cardiolipin synthase, encoded by LBYS_RS10440.
- 2 Diisoheptadecanoylphosphatidylglycerol <=> Glycerol + Isoheptadecanoylcardiolipin (B. subtilis) in the cytosol. isoheptadecanoyl-cardiolipin synthase, encoded by LBYS_RS10440.
- 2 Phosphatidylglycerol ditetradecanoyl <=> Glycerol + Myristoylcardiolipin (B. subtilis) in the cytosol. myristoyl-cardiolipin synthase, encoded by LBYS_RS10440.
- 2 Diisohexadecanoylphosphatidylglycerol <=> Glycerol + Isohexadecanoylcardiolipin (B. subtilis) in the cytosol. isohexadecanoyl-cardiolipin synthase, encoded by LBYS_RS10440.
- 2 Diisopentadecanoylphosphatidylglycerol <=> Glycerol + Isopentadecanoylcardiolipin (B. subtilis) in the cytosol. isopentadecanoyl-cardiolipin synthase, encoded by LBYS_RS10440.
- 2 Phosphatidylglycerol dihexadecanoyl <=> Glycerol + Palmitoylcardiolipin (B. subtilis) in the cytosol. palmitoyl-cardiolipin synthase, encoded by LBYS_RS10440.
- 2 Diisotetradecanoylphosphatidylglycerol <=> Glycerol + Isotetradecanoylcardiolipin (B. subtilis) in the cytosol. isotetradecanoyl-cardiolipin synthase, encoded by LBYS_RS10440.
- 2 Dianteisopentadecanoylphosphatidylglycerol <=> Glycerol + Anteisopentadecanoylcardiolipin (B. subtilis) in the cytosol. anteisopentadecanoyl-cardiolipin synthase, encoded by LBYS_RS10440.
- Glycerol-3-phosphate + fa12coa => CoA + 1-anteisoheptadecanoyl-sn-glycerol 3-phosphate in the cytosol. anteisoheptadecanoyl-glycerol-3-phosphate O-acyltransferase (EC 2.3.1.15), encoded by LBYS_RS10070 and LBYS_RS08390.
- CoA + 2 H+ + 12-methyl-tetra-decanoyl-ACP <=> fa4coa + ACP in the cytosol. 12-methyl-tetra-decanoyl-ACP:[acyl-carrier-protein] transferase (EC 2.3.1.0), encoded by LBYS_RS12440.
- Glycerol-3-phosphate + fa4coa => CoA + 1-anteisopentadecanoyl-sn-glycerol 3-phosphate in the cytosol. anteisopentadecanoyl-glycerol-3-phosphate O-acyltransferase (EC 2.3.1.15), encoded by LBYS_RS10070 and LBYS_RS08390.
- fa4coa + 1-anteisopentadecanoyl-sn-glycerol 3-phosphate => CoA + H+ + 1,2-dianteisopentadecanoyl-sn-glycerol 3-phosphate in the cytosol. anteisopentadecanoyl-1-acylglycerol-3-phosphate O-acyltransferase (EC 2.3.1.51), encoded by LBYS_RS15830 and LBYS_RS14035.
- CTP + 1,2-dianteisopentadecanoyl-sn-glycerol 3-phosphate <=> PPi + H+ + CDP-1,2-dianteisopentadecanoylglycerol in the cytosol. anteisopentadecanoyl-phosphatidate cytidylyltransferase (EC 2.7.7.41), encoded by LBYS_RS16160.
- L-Serine + CDP-1,2-dianteisopentadecanoylglycerol => CMP + 2 H+ + Dianteisopentadecanoylphosphatidylserine in the cytosol. anteisopentadecanoyl-CDPdiacylglycerol-serine O-phosphatidyltransferase (EC 2.7.8.8), encoded by LBYS_RS07300.
- 2 H+ + Dianteisopentadecanoylphosphatidylserine <=> CO2 + Dianteisopentadecanoylphosphatidylethanolamine in the cytosol. anteisopentadecanoyl-phosphatidylserine decarboxylase (EC 4.1.1.65), encoded by LBYS_RS11380.
- ATP + 1,2-Dianteisopentadecanoyl-sn-glycerol <=> ADP + 1,2-dianteisopentadecanoyl-sn-glycerol 3-phosphate in the cytosol. anteisopentadecanoyl-Diacylglycerol kinase (EC 2.7.1.107), encoded by LBYS_RS15240.
- CoA + 2 H+ + 12-methyl-tridecanoyl-ACP <=> fa1coa + ACP in the cytosol. 12-methyl-tridecanoyl-ACP:[acyl-carrier-protein] transferase (EC 2.3.1.0), encoded by LBYS_RS12440.
- fa1coa + 1-isotetradecanoyl-sn-glycerol 3-phosphate => CoA + H+ + 1,2-diisotetradecanoyl-sn-glycerol 3-phosphate in the cytosol. isotetradecanoyl-1-acylglycerol-3-phosphate O-acyltransferase (EC 2.3.1.51), encoded by LBYS_RS14035 and LBYS_RS15830.
- CTP + 1,2-diisotetradecanoyl-sn-glycerol 3-phosphate <=> PPi + H+ + CDP-1,2-diisotetradecanoylglycerol in the cytosol. isotetradecanoyl-phosphatidate cytidylyltransferase (EC 2.7.7.41), encoded by LBYS_RS16160.
- L-Serine + CDP-1,2-diisotetradecanoylglycerol => CMP + 2 H+ + Diisotetradecanoylphosphatidylserine in the cytosol. isotetradecanoyl-CDPdiacylglycerol-serine O-phosphatidyltransferase (EC 2.7.8.8), encoded by LBYS_RS07300.
- 2 H+ + Diisotetradecanoylphosphatidylserine <=> CO2 + Diisotetradecanoylphosphatidylethanolamine in the cytosol. isotetradecanoyl-phosphatidylserine decarboxylase (EC 4.1.1.65), encoded by LBYS_RS11380.
- ATP + 1,2-Diisotetradecanoyl-sn-glycerol <=> ADP + 1,2-diisotetradecanoyl-sn-glycerol 3-phosphate in the cytosol. isotetradecanoyl-Diacylglycerol kinase (EC 2.7.1.107), encoded by LBYS_RS15240.
- Glycerol-3-phosphate + fa1coa => CoA + 1-isotetradecanoyl-sn-glycerol 3-phosphate in the cytosol. isotetradecanoyl-glycerol-3-phosphate O-acyltransferase (EC 2.3.1.15), encoded by LBYS_RS10070 and LBYS_RS08390.
- CoA + 2 H+ + 15-methyl-hexa-decanoyl-ACP <=> fa11coa + ACP in the cytosol. 15-methyl-hexa-decanoyl-ACP:[acyl-carrier-protein] transferase (EC 2.3.1.0), encoded by LBYS_RS12440.
- Glycerol-3-phosphate + fa11coa => CoA + 1-isoheptadecanoyl-sn-glycerol 3-phosphate in the cytosol. isoheptadecanoyl-glycerol-3-phosphate O-acyltransferase (EC 2.3.1.15), encoded by LBYS_RS10070 and LBYS_RS08390.
- fa11coa + 1-isoheptadecanoyl-sn-glycerol 3-phosphate => CoA + H+ + 1,2-diisoheptadecanoyl-sn-glycerol 3-phosphate in the cytosol. isoheptadecanoyl-1-acylglycerol-3-phosphate O-acyltransferase (EC 2.3.1.51), encoded by LBYS_RS15830 and LBYS_RS14035.
- ATP + 1,2-Diisoheptadecanoyl-sn-glycerol <=> ADP + 1,2-diisoheptadecanoyl-sn-glycerol 3-phosphate in the cytosol. isoheptadecanoyl-Diacylglycerol kinase (EC 2.7.1.107), encoded by LBYS_RS15240.
- CTP + 1,2-diisoheptadecanoyl-sn-glycerol 3-phosphate <=> PPi + H+ + CDP-1,2-diisoheptadecanoylglycerol in the cytosol. isoheptadecanoyl-phosphatidate cytidylyltransferase (EC 2.7.7.41), encoded by LBYS_RS16160.
- L-Serine + CDP-1,2-diisoheptadecanoylglycerol => CMP + 2 H+ + Diisoheptadecanoylphosphatidylserine in the cytosol. isoheptadecanoyl-CDPdiacylglycerol-serine O-phosphatidyltransferase (EC 2.7.8.8), encoded by LBYS_RS07300.
- 2 H+ + Diisoheptadecanoylphosphatidylserine <=> CO2 + Diisoheptadecanoylphosphatidylethanolamine in the cytosol. isoheptadecanoyl-phosphatidylserine decarboxylase (EC 4.1.1.65), encoded by LBYS_RS11380.
- Glycerol-3-phosphate + CDP-1,2-diisoheptadecanoylglycerol => CMP + Diisoheptadecanoylphosphatidylglycerophosphate in the cytosol. isoheptadecanoyl-CDPdiacylglycerol:sn-glycerol-3-phosphate 3-phosphatidyltransferase (EC 2.7.8.5), no gene assigned.
- H2O + Diisoheptadecanoylphosphatidylglycerophosphate => Phosphate + H+ + Diisoheptadecanoylphosphatidylglycerol in the cytosol. isoheptadecanoyl-Phosphatidylglycerophosphate phosphohydrolase (EC 3.1.3.27), no gene assigned.
- Isovaleryl-CoA + ACP <=> CoA + H+ + isovaleryl-ACP in the cytosol. 3-methylbutanoyl-CoA:[acyl-carrier-protein] transferase (EC 2.3.1.0), encoded by LBYS_RS12440.
- Malonyl-acyl-carrierprotein- + isovaleryl-ACP => CO2 + ACP + 5-methyl-3-oxo-hexanoyl-ACP in the cytosol. 3-methylbutanoyl-ACP:malonyl-[acyl-carrier-protein] C-acyltransferase (decarboxylating) (EC 2.3.1.0), encoded by LBYS_RS11790 and LBYS_RS08395 and LBYS_RS07445 and LBYS_RS05815 and LBYS_RS07460 and LBYS_RS13915.
- Lauroyl-CoA + ACP => CoA + Dodecanoyl-ACP in the cytosol. [Acyl-carrier-protein] acetyltransferase, no gene assigned.
- NADPH + H+ + 5-methyl-3-oxo-hexanoyl-ACP <=> NADP + 5-methyl-3-hydroxy-hexanoyl-ACP in the cytosol. 5-methyl-3-oxo-hexanoyl-ACP:NADP+ oxidoreductase (EC 1.1.1.0), encoded by LBYS_RS11595 and LBYS_RS09910 and LBYS_RS06770 and LBYS_RS15375 and LBYS_RS13935 and LBYS_RS07455 and LBYS_RS12205 and LBYS_RS09970 and LBYS_RS00935 and LBYS_RS07810 and LBYS_RS01035 and LBYS_RS04965 and LBYS_RS07440 and LBYS_RS00945 and LBYS_RS07335.
- 5-methyl-3-hydroxy-hexanoyl-ACP => H2O + 5-methyl-trans-hex-2-enoyl-ACP in the cytosol. 5-methyl-3-hydroxy-hexanoyl-ACP hydro-lyase (EC 4.2.1.0), no gene assigned.
- NADH + H+ + 5-methyl-trans-hex-2-enoyl-ACP => NAD + 5-methyl-hexanoyl-ACP in the cytosol. 5-methyl-trans-hex-2-enoyl-ACP:NAD+ oxidoreductase (A-specific) (EC 1.3.1.0), encoded by LBYS_RS10760.
- Malonyl-acyl-carrierprotein- + 5-methyl-hexanoyl-ACP => CO2 + ACP + 7-methyl-3-oxo-octanoyl-ACP in the cytosol. 5-methyl-hexanoyl-ACP:malonyl-[acyl-carrier-protein] C-acyltransferase (decarboxylating) (EC 2.3.1.0), encoded by LBYS_RS11790 and LBYS_RS08395 and LBYS_RS07445 and LBYS_RS05815 and LBYS_RS07460 and LBYS_RS13915.
- NADPH + H+ + 7-methyl-3-oxo-octanoyl-ACP <=> NADP + 7-methyl-3-hydroxy-octanoyl-ACP in the cytosol. 7-methyl-3-oxo-octanoyl-ACP:NADP+ oxidoreductase (EC 1.1.1.0), encoded by LBYS_RS11595 and LBYS_RS15375 and LBYS_RS09910 and LBYS_RS06770 and LBYS_RS13935 and LBYS_RS07455 and LBYS_RS12205 and LBYS_RS00935 and LBYS_RS01035 and LBYS_RS07810 and LBYS_RS09970 and LBYS_RS04965 and LBYS_RS07440 and LBYS_RS00945 and LBYS_RS07335.
- 7-methyl-3-hydroxy-octanoyl-ACP => H2O + 7-methyl-trans-oct-2-enoyl-ACP in the cytosol. 7-methyl-3-hydroxy-octanoyl-ACP hydro-lyase (EC 4.2.1.0), no gene assigned.
- NADH + H+ + 7-methyl-trans-oct-2-enoyl-ACP => NAD + 7-methyl-octanoyl-ACP in the cytosol. 7-methyl-trans-oct-2-enoyl-ACP:NAD+ oxidoreductase (A-specific) (EC 1.3.1.0), encoded by LBYS_RS10760.
- Malonyl-acyl-carrierprotein- + 7-methyl-octanoyl-ACP => CO2 + ACP + 9-methyl-3-oxo-decanoyl-ACP in the cytosol. 7-methyl-octanoyl-ACP:malonyl-[acyl-carrier-protein] C-acyltransferase (decarboxylating) (EC 2.3.1.0), encoded by LBYS_RS11790 and LBYS_RS08395 and LBYS_RS07445 and LBYS_RS05815 and LBYS_RS07460 and LBYS_RS13915.
- NADPH + H+ + 9-methyl-3-oxo-decanoyl-ACP <=> NADP + 9-methyl-3-hydroxy-decanoyl-ACP in the cytosol. 9-methyl-3-oxo-decanoyl-ACP:NADP+ oxidoreductase (EC 1.1.1.0), encoded by LBYS_RS11595 and LBYS_RS15375 and LBYS_RS09910 and LBYS_RS07335 and LBYS_RS07455 and LBYS_RS13935 and LBYS_RS12205 and LBYS_RS00935 and LBYS_RS01035 and LBYS_RS07810 and LBYS_RS09970 and LBYS_RS04965 and LBYS_RS07440 and LBYS_RS00945 and LBYS_RS06770.
- 9-methyl-3-hydroxy-decanoyl-ACP => H2O + 9-methyl-trans-dec-2-enoyl-ACP in the cytosol. 9-methyl-3-hydroxy-decanoyl-ACP hydro-lyase (EC 4.2.1.0), no gene assigned.
- NADH + H+ + 9-methyl-trans-dec-2-enoyl-ACP => NAD + 9-methyl-decanoyl-ACP in the cytosol. 9-methyl-trans-dec-2-enoyl-ACP:NAD+ oxidoreductase (A-specific) (EC 1.3.1.0), encoded by LBYS_RS10760.
- Malonyl-acyl-carrierprotein- + 9-methyl-decanoyl-ACP => CO2 + ACP + 11-methyl-3-oxo-dodecanoyl-ACP in the cytosol. 9-methyl-decanoyl-ACP:malonyl-[acyl-carrier-protein] C-acyltransferase (decarboxylating) (EC 2.3.1.0), encoded by LBYS_RS11790 and LBYS_RS07445 and LBYS_RS08395 and LBYS_RS05815 and LBYS_RS07460 and LBYS_RS13915.
- NADPH + H+ + 11-methyl-3-oxo-dodecanoyl-ACP <=> NADP + 11-methyl-3-hydroxy-dodecanoyl-ACP in the cytosol. 11-methyl-3-oxo-dodecanoyl-ACP:NADP+ oxidoreductase (EC 1.1.1.0), encoded by LBYS_RS11595 and LBYS_RS15375 and LBYS_RS09910 and LBYS_RS06770 and LBYS_RS13935 and LBYS_RS07455 and LBYS_RS12205 and LBYS_RS00935 and LBYS_RS01035 and LBYS_RS07810 and LBYS_RS09970 and LBYS_RS04965 and LBYS_RS07440 and LBYS_RS00945 and LBYS_RS07335.
- 11-methyl-3-hydroxy-dodecanoyl-ACP => H2O + 11-methyl-trans-dodec-2-enoyl-ACP in the cytosol. 11-methyl-3-hydroxy-dodecanoyl-ACP hydro-lyase (EC 4.2.1.0), no gene assigned.
- NADH + H+ + 11-methyl-trans-dodec-2-enoyl-ACP => NAD + 11-methyl-dodecanoyl-ACP in the cytosol. 11-methyl-trans-dodec-2-enoyl-ACP:NAD+ oxidoreductase (A-specific) (EC 1.3.1.0), encoded by LBYS_RS10760.
- Malonyl-acyl-carrierprotein- + 11-methyl-dodecanoyl-ACP => CO2 + ACP + 13-methyl-3-oxo-tetra-decanoyl-ACP in the cytosol. 11-methyl-dodecanoyl-ACP:malonyl-[acyl-carrier-protein] C-acyltransferase (decarboxylating) (EC 2.3.1.0), encoded by LBYS_RS11790 and LBYS_RS07445 and LBYS_RS08395 and LBYS_RS05815 and LBYS_RS07460 and LBYS_RS13915.
- NADPH + H+ + 13-methyl-3-oxo-tetra-decanoyl-ACP <=> NADP + 13-methyl-3-hydroxy-tetra-decanoyl-ACP in the cytosol. 13-methyl-3-oxo-tetra-decanoyl-ACP:NADP+ oxidoreductase (EC 1.1.1.0), encoded by LBYS_RS11595 and LBYS_RS09910 and LBYS_RS07335 and LBYS_RS15375 and LBYS_RS07455 and LBYS_RS13935 and LBYS_RS12205 and LBYS_RS09970 and LBYS_RS00935 and LBYS_RS07810 and LBYS_RS01035 and LBYS_RS04965 and LBYS_RS07440 and LBYS_RS00945 and LBYS_RS06770.
- 13-methyl-3-hydroxy-tetra-decanoyl-ACP => H2O + 13-methyl-trans-tetra-dec-2-enoyl-ACP in the cytosol. 13-methyl-3-hydroxy-tetra-decanoyl-ACP hydro-lyase (EC 4.2.1.0), no gene assigned.
- NADH + H+ + 13-methyl-trans-tetra-dec-2-enoyl-ACP => NAD + 13-methyl-tetra-decanoyl-ACP in the cytosol. 13-methyl-trans-tetra-dec-2-enoyl-ACP:NAD+ oxidoreductase (A-specific) (EC 1.3.1.0), encoded by LBYS_RS10760.
- Malonyl-acyl-carrierprotein- + 13-methyl-tetra-decanoyl-ACP => CO2 + ACP + 15-methyl-3-oxo-hexa-decanoyl-ACP in the cytosol. 13-methyl-tetra-decanoyl-ACP:malonyl-[acyl-carrier-protein] C-acyltransferase (decarboxylating) (EC 2.3.1.0), encoded by LBYS_RS11790 and LBYS_RS08395 and LBYS_RS07445 and LBYS_RS05815 and LBYS_RS07460 and LBYS_RS13915.
- NADPH + H+ + 15-methyl-3-oxo-hexa-decanoyl-ACP <=> NADP + 15-methyl-3-hydroxy-hexa-decanoyl-ACP in the cytosol. 15-methyl-3-oxo-hexa-decanoyl-ACP:NADP+ oxidoreductase (EC 1.1.1.0), encoded by LBYS_RS11595 and LBYS_RS09910 and LBYS_RS06770 and LBYS_RS15375 and LBYS_RS07455 and LBYS_RS13935 and LBYS_RS12205 and LBYS_RS09970 and LBYS_RS00935 and LBYS_RS07810 and LBYS_RS01035 and LBYS_RS04965 and LBYS_RS07440 and LBYS_RS00945 and LBYS_RS07335.
- 15-methyl-3-hydroxy-hexa-decanoyl-ACP => H2O + 15-methyl-trans-hexa-dec-2-enoyl-ACP in the cytosol. 15-methyl-3-hydroxy-hexa-decanoyl-ACP hydro-lyase (EC 4.2.1.0), no gene assigned.
- NADH + H+ + 15-methyl-trans-hexa-dec-2-enoyl-ACP => NAD + 15-methyl-hexa-decanoyl-ACP in the cytosol. 15-methyl-trans-hexa-dec-2-enoyl-ACP:NAD+ oxidoreductase (A-specific) (EC 1.3.1.0), encoded by LBYS_RS10760.
- NADPH + H+ + 4-methyl-3-oxo-pentanoyl-ACP <=> NADP + 4-methyl-3-hydroxy-pentanoyl-ACP in the cytosol. 4-methyl-3-oxo-pentanoyl-ACP:NADP+ oxidoreductase (EC 1.1.1.0), encoded by LBYS_RS11595 and LBYS_RS09910 and LBYS_RS06770 and LBYS_RS15375 and LBYS_RS13935 and LBYS_RS07455 and LBYS_RS12205 and LBYS_RS09970 and LBYS_RS01035 and LBYS_RS07810 and LBYS_RS00935 and LBYS_RS04965 and LBYS_RS07440 and LBYS_RS00945 and LBYS_RS07335.
- NADPH + H+ + 4-methyl-3-oxo-hexanoyl-ACP <=> NADP + 4-methyl-3-hydroxy-hexanoyl-ACP in the cytosol. 4-methyl-3-oxo-hexanoyl-ACP:NADP+ oxidoreductase (EC 1.1.1.0), encoded by LBYS_RS11595 and LBYS_RS09910 and LBYS_RS06770 and LBYS_RS15375 and LBYS_RS07455 and LBYS_RS13935 and LBYS_RS12205 and LBYS_RS09970 and LBYS_RS01035 and LBYS_RS07810 and LBYS_RS00935 and LBYS_RS04965 and LBYS_RS07440 and LBYS_RS00945 and LBYS_RS07335.
- 4-methyl-3-hydroxy-hexanoyl-ACP => H2O + 4-methyl-trans-hex-2-enoyl-ACP in the cytosol. 4-methyl-3-hydroxy-hexanoyl-ACP hydro-lyase (EC 4.2.1.0), no gene assigned.
- NADH + H+ + 4-methyl-trans-hex-2-enoyl-ACP => NAD + 4-methyl-hexanoyl-ACP in the cytosol. 4-methyl-trans-hex-2-enoyl-ACP:NAD+ oxidoreductase (A-specific) (EC 1.3.1.0), encoded by LBYS_RS10760.
- Malonyl-acyl-carrierprotein- + 4-methyl-hexanoyl-ACP => CO2 + ACP + 6-methyl-3-oxo-octanoyl-ACP in the cytosol. 4-methyl-hexanoyl-ACP:malonyl-[acyl-carrier-protein] C-acyltransferase (decarboxylating) (EC 2.3.1.0), encoded by LBYS_RS11790 and LBYS_RS07445 and LBYS_RS08395 and LBYS_RS05815 and LBYS_RS07460 and LBYS_RS13915.
- NADPH + H+ + 6-methyl-3-oxo-octanoyl-ACP <=> NADP + 6-methyl-3-hydroxy-octanoyl-ACP in the cytosol. 6-methyl-3-oxo-octanoyl-ACP:NADP+ oxidoreductase (EC 1.1.1.0), encoded by LBYS_RS11595 and LBYS_RS15375 and LBYS_RS09910 and LBYS_RS06770 and LBYS_RS13935 and LBYS_RS07455 and LBYS_RS12205 and LBYS_RS01035 and LBYS_RS00935 and LBYS_RS07810 and LBYS_RS09970 and LBYS_RS04965 and LBYS_RS07440 and LBYS_RS00945 and LBYS_RS07335.
- 6-methyl-3-hydroxy-octanoyl-ACP => H2O + 6-methyl-trans-oct-2-enoyl-ACP in the cytosol. 6-methyl-3-hydroxy-octanoyl-ACP hydro-lyase (EC 4.2.1.0), no gene assigned.
- NADH + H+ + 6-methyl-trans-oct-2-enoyl-ACP => NAD + 6-methyl-octanoyl-ACP in the cytosol. 6-methyl-trans-oct-2-enoyl-ACP:NAD+ oxidoreductase (A-specific) (EC 1.3.1.0), encoded by LBYS_RS10760.
- Malonyl-acyl-carrierprotein- + 6-methyl-octanoyl-ACP => CO2 + ACP + 8-methyl-3-oxo-decanoyl-ACP in the cytosol. 6-methyl-octanoyl-ACP:malonyl-[acyl-carrier-protein] C-acyltransferase (decarboxylating) (EC 2.3.1.0), encoded by LBYS_RS11790 and LBYS_RS07445 and LBYS_RS08395 and LBYS_RS05815 and LBYS_RS07460 and LBYS_RS13915.
- NADPH + H+ + 8-methyl-3-oxo-decanoyl-ACP <=> NADP + 8-methyl-3-hydroxy-decanoyl-ACP in the cytosol. 8-methyl-3-oxo-decanoyl-ACP:NADP+ oxidoreductase (EC 1.1.1.0), encoded by LBYS_RS11595 and LBYS_RS15375 and LBYS_RS09910 and LBYS_RS06770 and LBYS_RS13935 and LBYS_RS07455 and LBYS_RS12205 and LBYS_RS01035 and LBYS_RS00935 and LBYS_RS07810 and LBYS_RS09970 and LBYS_RS04965 and LBYS_RS07440 and LBYS_RS00945 and LBYS_RS07335.
- 8-methyl-3-hydroxy-decanoyl-ACP => H2O + 8-methyl-trans-dec-2-enoyl-ACP in the cytosol. 8-methyl-3-hydroxy-decanoyl-ACP hydro-lyase (EC 4.2.1.0), no gene assigned.
- NADH + H+ + 8-methyl-trans-dec-2-enoyl-ACP => NAD + 8-methyl-decanoyl-ACP in the cytosol. 8-methyl-trans-dec-2-enoyl-ACP:NAD+ oxidoreductase (A-specific) (EC 1.3.1.0), encoded by LBYS_RS10760.
- Malonyl-acyl-carrierprotein- + 8-methyl-decanoyl-ACP => CO2 + ACP + 10-methyl-3-oxo-dodecanoyl-ACP in the cytosol. 8-methyl-decanoyl-ACP:malonyl-[acyl-carrier-protein] C-acyltransferase (decarboxylating) (EC 2.3.1.0), encoded by LBYS_RS11790 and LBYS_RS07445 and LBYS_RS08395 and LBYS_RS05815 and LBYS_RS07460 and LBYS_RS13915.